P3_G1 (Mvgnu/glyclact): Transport of unknown mechanism
Organism: an organism or community that the file does not name
3 reactions.
The model file names no subsystems; reactions are grouped by the subsystem or pathway that their identifiers have in BiGG, VMH, KEGG or MetaCyc, so a group may be only a fragment of its pathway.

- Acetamide [extracellular space] → Acetamide [cytosol]. Acetamide transport, extracellular, no gene assigned.
- Biotin [cytosol] ⇌ Biotin [extracellular space]. Release of biotin across the basolatral membrane, no gene assigned.
- Hydroxylamine [extracellular space] → Hydroxylamine [cytosol]. HAMt, no gene assigned.